blankName (saracardoso/Metabolic_Models): Chondroitin sulfate degradation
Organism: Homo sapiens
44 reactions and 17 genes.

- chondroitin sulfate A (GalNAc4S-GlcA) proteoglycan + H2O => [protein]-L-serine + chondroitin sulfate A (GalNAc4S-GlcA), free chain in the lysosome. MAR07501, no gene assigned.
- chondroitin sulfate A (GalNAc4S-GlcA), free chain + H2O => chondroitin sulfate A (GalNAc4S-GlcA), degradation product 1 + H+ + sulfate in the lysosome. MAR07502 (EC 3.1.6.12), encoded by ARSB.
- chondroitin sulfate A (GalNAc4S-GlcA), degradation product 1 + H2O => chondroitin sulfate A (GalNAc4S-GlcA), degradation product 2 + N-acetylgalactosamine in the lysosome. MAR07504 (EC 3.2.1.52), encoded by HEXB or HEXD or HEXA.
- chondroitin sulfate A (GalNAc4S-GlcA), degradation product 2 + H2O => chondroitin sulfate A (GalNAc4S-GlcA), degradation product 3 + glucuronate in the lysosome. MAR07505 (EC 3.2.1.31), encoded by KL or GUSB.
- chondroitin sulfate A (GalNAc4S-GlcA), degradation product 3 + H2O => chondroitin sulfate A (GalNAc4S-GlcA), degradation product 4 + H+ + sulfate in the lysosome. MAR07506 (EC 3.1.6.12), encoded by ARSB.
- chondroitin sulfate A (GalNAc4S-GlcA), degradation product 4 + H2O => chondroitin sulfate A (GalNAc4S-GlcA), degradation product 5 + N-acetylgalactosamine in the lysosome. MAR07507 (EC 3.2.1.35, 3.2.1.52), encoded by HEXB or HYAL2 or HYAL4 or SPAM1 or HYAL1 or HEXD or HYAL3 or HEXA.
- chondroitin sulfate A (GalNAc4S-GlcA), degradation product 5 + 4 H2O => D-xylose + 2 galactose + glucuronate + H+ + sulfate in the lysosome. MAR07508, no gene assigned.
- chondroitin sulfate A (GalNAc4S-GlcA), free chain + 2 H2O => chondroitin sulfate A (GalNAc4S-GlcA), degradation product 2 + H+ + N-acetylgalactosamine + sulfate in the lysosome. MAR07503 (EC 3.2.1.35, 3.2.1.52), encoded by HEXB or HYAL2 or HYAL4 or SPAM1 or HYAL1 or HEXD or HYAL3 or HEXA. Closed in the default model.
- chondroitin sulfate B - dermatan sulfate (IdoA2S-GalNAc4S) proteoglycan + H2O => [protein]-L-serine + chondroitin sulfate B - dermatan sulfate (IdoA2S-GalNAc4S), free chain in the lysosome. MAR07513, no gene assigned.
- chondroitin sulfate B - dermatan sulfate (IdoA2S-GalNAc4S), free chain + H2O => chondroitin sulfate B - dermatan sulfate (IdoA2S-GalNAc4S), degradation product 1 + H+ + sulfate in the lysosome. MAR07514 (EC 3.1.6.12), encoded by ARSB.
- chondroitin sulfate B - dermatan sulfate (IdoA2S-GalNAc4S), degradation product 1 + H2O => chondroitin sulfate B - dermatan sulfate (IdoA2S-GalNAc4S), degradation product 2 + N-acetylgalactosamine in the lysosome. MAR07516 (EC 3.2.1.52), encoded by HEXB or HEXD or HEXA.
- chondroitin sulfate B - dermatan sulfate (IdoA2S-GalNAc4S), degradation product 2 + H2O => chondroitin sulfate B - dermatan sulfate (IdoA2S-GalNAc4S), degradation product 3 + H+ + sulfate in the lysosome. MAR07517 (EC 3.1.6.13), encoded by IDS.
- chondroitin sulfate B - dermatan sulfate (IdoA2S-GalNAc4S), degradation product 3 + H2O => chondroitin sulfate A (GalNAc4S-GlcA), degradation product 3 + L-iduronic acid in the lysosome. MAR07518 (EC 3.2.1.76), encoded by IDUA.
- chondroitin sulfate B - dermatan sulfate (IdoA2S-GalNAc4S), free chain + 2 H2O => chondroitin sulfate B - dermatan sulfate (IdoA2S-GalNAc4S), degradation product 2 + H+ + N-acetylgalactosamine + sulfate in the lysosome. MAR07515 (EC 3.2.1.35, 3.2.1.52), encoded by HEXB or HYAL2 or HYAL4 or SPAM1 or HYAL1 or HEXD or HYAL3 or HEXA. Closed in the default model.
- chondroitin sulfate C (GalNAc6S-GlcA) proteoglycan + H2O => [protein]-L-serine + chondroitin sulfate C (GalNAc6S-GlcA), free chain in the lysosome. MAR07525, no gene assigned.
- chondroitin sulfate C (GalNAc6S-GlcA), free chain + H2O => chondroitin sulfate C (GalNAc6S-GlcA), degradation product 1 + H+ + sulfate in the lysosome. MAR07526 (EC 3.1.6.4, 3.2.1.18, 3.2.1.23, 3.4.16.5), encoded by CTSA and GALNS and GLB1 and NEU1.
- chondroitin sulfate C (GalNAc6S-GlcA), degradation product 1 + H2O => chondroitin sulfate C (GalNAc6S-GlcA), degradation product 2 + N-acetylgalactosamine in the lysosome. MAR07528 (EC 3.2.1.52), encoded by HEXB or HEXD or HEXA.
- chondroitin sulfate C (GalNAc6S-GlcA), degradation product 2 + H2O => chondroitin sulfate C (GalNAc6S-GlcA), degradation product 3 + glucuronate in the lysosome. MAR07529 (EC 3.2.1.31), encoded by KL or GUSB.
- chondroitin sulfate C (GalNAc6S-GlcA), degradation product 3 + H2O => chondroitin sulfate C (GalNAc6S-GlcA), degradation product 4 + H+ + sulfate in the lysosome. MAR07530 (EC 3.1.6.4, 3.2.1.18, 3.2.1.23, 3.4.16.5), encoded by CTSA and GALNS and GLB1 and NEU1.
- chondroitin sulfate C (GalNAc6S-GlcA), degradation product 4 + H2O => chondroitin sulfate C (GalNAc6S-GlcA), degradation product 5 + N-acetylgalactosamine in the lysosome. MAR07532 (EC 3.2.1.52), encoded by HEXB or HEXD or HEXA.
- chondroitin sulfate C (GalNAc6S-GlcA), degradation product 5 + 4 H2O => D-xylose + 2 galactose + glucuronate + H+ + sulfate in the lysosome. MAR07533, no gene assigned.
- chondroitin sulfate C (GalNAc6S-GlcA), degradation product 3 + 2 H2O => chondroitin sulfate C (GalNAc6S-GlcA), degradation product 5 + H+ + N-acetylgalactosamine + sulfate in the lysosome. MAR07531 (EC 3.2.1.52), encoded by HEXB or HEXD or HEXA.
- chondroitin sulfate C (GalNAc6S-GlcA), free chain + 2 H2O => chondroitin sulfate C (GalNAc6S-GlcA), degradation product 2 + H+ + N-acetylgalactosamine + sulfate in the lysosome. MAR07527 (EC 3.2.1.52), encoded by HEXB or HEXD or HEXA.
- chondroitin sulfate D (GlcNAc6S-GlcA2S) proteoglycan + H2O => [protein]-L-serine + chondroitin sulfate D (GlcNAc6S-GlcA2S), free chain in the lysosome. MAR07541, no gene assigned.
- chondroitin sulfate D (GlcNAc6S-GlcA2S), free chain + H2O => chondroitin sulfate D (GlcNAc6S-GlcA2S), degradation product 1 + H+ + sulfate in the lysosome. MAR07542 (EC 3.1.6.4, 3.2.1.18, 3.2.1.23, 3.4.16.5), encoded by CTSA and GALNS and GLB1 and NEU1.
- chondroitin sulfate D (GlcNAc6S-GlcA2S), degradation product 1 + H2O => chondroitin sulfate D (GlcNAc6S-GlcA2S), degradation product 2 + N-acetylgalactosamine in the lysosome. MAR07544 (EC 3.2.1.52), encoded by HEXB or HEXD or HEXA.
- chondroitin sulfate D (GlcNAc6S-GlcA2S), degradation product 2 + H2O => chondroitin sulfate D (GlcNAc6S-GlcA2S), degradation product 3 + H+ + sulfate in the lysosome. MAR07545, no gene assigned.
- chondroitin sulfate D (GlcNAc6S-GlcA2S), degradation product 3 + H2O => chondroitin sulfate D (GlcNAc6S-GlcA2S), degradation product 4 + glucuronate in the lysosome. MAR07546 (EC 3.2.1.31), encoded by KL or GUSB.
- chondroitin sulfate D (GlcNAc6S-GlcA2S), degradation product 4 + H2O => chondroitin sulfate D (GlcNAc6S-GlcA2S), degradation product 5 + H+ + sulfate in the lysosome. MAR07547 (EC 3.1.6.4, 3.2.1.18, 3.2.1.23, 3.4.16.5), encoded by CTSA and GALNS and GLB1 and NEU1.
- chondroitin sulfate D (GlcNAc6S-GlcA2S), degradation product 5 + H2O => chondroitin sulfate D (GlcNAc6S-GlcA2S), degradation product 6 + N-acetylgalactosamine in the lysosome. MAR07549 (EC 3.2.1.52), encoded by HEXB or HEXD or HEXA.
- chondroitin sulfate D (GlcNAc6S-GlcA2S), degradation product 6 + H2O => chondroitin sulfate C (GalNAc6S-GlcA), degradation product 5 + H+ + sulfate in the lysosome. MAR07550, no gene assigned.
- chondroitin sulfate D (GlcNAc6S-GlcA2S), degradation product 4 + 2 H2O => chondroitin sulfate D (GlcNAc6S-GlcA2S), degradation product 6 + H+ + N-acetylgalactosamine + sulfate in the lysosome. MAR07548 (EC 3.2.1.52), encoded by HEXB or HEXD or HEXA.
- chondroitin sulfate D (GlcNAc6S-GlcA2S), free chain + 2 H2O => chondroitin sulfate D (GlcNAc6S-GlcA2S), degradation product 2 + H+ + N-acetylgalactosamine + sulfate in the lysosome. MAR07543 (EC 3.2.1.52), encoded by HEXB or HEXD or HEXA.
- chondroitin sulfate E (GalNAc4,6diS-GlcA) proteoglycan + H2O => [protein]-L-serine + chondroitin sulfate E (GalNAc4,6diS-GlcA), free chain in the lysosome. MAR07557, no gene assigned.
- chondroitin sulfate E (GalNAc4,6diS-GlcA), free chain + H2O => chondroitin sulfate E (GalNAc4,6diS-GlcA), degradation product 1 + H+ + sulfate in the lysosome. MAR07558 (EC 3.1.6.12), encoded by ARSB.
- chondroitin sulfate E (GalNAc4,6diS-GlcA), degradation product 1 + H2O => chondroitin sulfate E (GalNAc4,6diS-GlcA), degradation product 2 + H+ + sulfate in the lysosome. MAR07560 (EC 3.1.6.4, 3.2.1.18, 3.2.1.23, 3.4.16.5), encoded by CTSA and GALNS and GLB1 and NEU1.
- chondroitin sulfate E (GalNAc4,6diS-GlcA), degradation product 2 + H2O => chondroitin sulfate E (GalNAc4,6diS-GlcA), degradation product 3 + N-acetylgalactosamine in the lysosome. MAR07561 (EC 3.2.1.52), encoded by HEXB or HEXD or HEXA.
- chondroitin sulfate E (GalNAc4,6diS-GlcA), degradation product 3 + H2O => chondroitin sulfate E (GalNAc4,6diS-GlcA), degradation product 4 + glucuronate in the lysosome. MAR07562 (EC 3.2.1.31), encoded by KL or GUSB.
- chondroitin sulfate E (GalNAc4,6diS-GlcA), degradation product 4 + 3 H2O => chondroitin sulfate E (GalNAc4,6diS-GlcA), degradation product 7 + 2 H+ + N-acetylgalactosamine + 2 sulfate in the lysosome. MAR07563 (EC 3.2.1.52), encoded by HEXB or HEXD or HEXA.
- chondroitin sulfate E (GalNAc4,6diS-GlcA), degradation product 7 + 5 H2O => D-xylose + 2 galactose + glucuronate + 2 H+ + 2 sulfate in the lysosome. MAR07567, no gene assigned.
- chondroitin sulfate E (GalNAc4,6diS-GlcA), degradation product 4 + H2O => chondroitin sulfate E (GalNAc4,6diS-GlcA), degradation product 5 + H+ + sulfate in the lysosome. MAR07564 (EC 3.1.6.12), encoded by ARSB.
- chondroitin sulfate E (GalNAc4,6diS-GlcA), degradation product 5 + H2O => chondroitin sulfate E (GalNAc4,6diS-GlcA), degradation product 6 + H+ + sulfate in the lysosome. MAR07565 (EC 3.4.16.5, 3.2.1.35, 3.1.6.4, 3.2.1.23), encoded by CTSA or HYAL2 or HYAL4 or SPAM1 or HYAL1 or GALNS or GLB1 or HYAL3.
- chondroitin sulfate E (GalNAc4,6diS-GlcA), degradation product 6 + H2O => chondroitin sulfate E (GalNAc4,6diS-GlcA), degradation product 7 + N-acetylgalactosamine in the lysosome. MAR07566 (EC 3.2.1.52), encoded by HEXB or HEXD or HEXA.
- chondroitin sulfate E (GalNAc4,6diS-GlcA), free chain + 3 H2O => chondroitin sulfate E (GalNAc4,6diS-GlcA), degradation product 3 + 2 H+ + N-acetylgalactosamine + 2 sulfate in the lysosome. MAR07559 (EC 3.2.1.35, 3.2.1.52), encoded by HEXB or HYAL2 or HYAL4 or SPAM1 or HYAL1 or HEXD or HYAL3 or HEXA. Closed in the default model.

Genes: ARSB, HEXB, HYAL2, HYAL4, SPAM1, HYAL1, HEXD, HYAL3, HEXA, KL, GUSB, IDS, IDUA, CTSA, GALNS, GLB1, NEU1